One subsystem of SRR9222281.asm1 (Gibbons-Lab/2021_microbiome_course_data), a genome-scale metabolic model of an organism or community that the file does not name: 5 reactions and 13 genes.
The model file names no subsystems; reactions are grouped by the subsystem or pathway that their identifiers have in BiGG, VMH, KEGG or MetaCyc, so a group may be only a fragment of its pathway.

- Fumarate + Menaquinol 6 → Menaquinone 6 + Succinate in the cytosol. FRD5 (EC 1.3.99.1), encoded by k141_2128_147 and k141_754_2.
- 2-Oxoglutarate + CoA + Oxidized ferredoxin → H+ + CO2 + Reduced ferredoxin + Succinyl-CoA in the cytosol. 2-oxoglutarate synthase (rev) (EC 1.2.7.3), encoded by k141_2179_2.
- ATP + Bicarbonate + Pyruvate → ADP + H+ + Oxaloacetate + Phosphate in the cytosol. Pyruvate carboxylase (EC 6.4.1.1), encoded by k141_1203_5 or k141_2306_5 or k141_2434_3 or k141_632_2 or (k141_1203_5 and k141_632_1).
- Dihydrolipoamide + NAD+ → H+ + Lipoamide + NADH in the cytosol. Pyruvate dehydrogenase (dihydrolipoamide dehydrogenase) reversible (EC 1.8.1.4), encoded by k141_1285_2 or k141_1585_140 or k141_416_23 or k141_674_1.
- 2-Oxoglutarate + H+ + Lipoamide ⇌ CO2 + S Succinyldihydrolipoamide in the cytosol. Oxoglutarate dehydrogenase (lipoamide) (EC 1.2.4.2), encoded by k141_2232_126.

Subsystem: TCA cycle